Lactobacillus plantarum strain 299v (Tjmoutinho/Lactobacillus): Propanoate metabolism
Organism: Lactiplantibacillus plantarum
8 reactions and 14 genes.
The model file names no subsystems; reactions are grouped by the subsystem or pathway that their identifiers have in BiGG, VMH, KEGG or MetaCyc, so a group may be only a fragment of its pathway.

- Pyruvate + D-methylmalonyl-CoA <-> Oxaloacetate + Propionyl-CoA in the cytosol. (S)-2-Methyl-3-oxopropanoyl-CoA:pyruvate carboxyltransferase (EC 2.1.3.1), encoded by 1590_._349_._peg_._1327.
- Pyruvate + Malonyl-CoA <-> Acetyl-CoA + Oxaloacetate in the cytosol. Malonyl-CoA:pyruvate carboxytransferase (EC 2.1.3.1), encoded by 1590_._349_._peg_._1327.
- CoA + 2-Oxobutyrate <-> Formate + Propionyl-CoA in the cytosol. propanoyl-CoA:formate C-propanoyltransferase (EC 2.3.1.-, 2.3.1.54), encoded by 1590_._349_._peg_._1411 or 1590_._349_._peg_._823.
- Phosphate + Propionyl-CoA <-> CoA + Propionyl phosphate in the cytosol. propanoyl-CoA:phosphate propanoyltransferase (EC 2.3.1.-, 2.3.1.222, 2.3.1.8), encoded by 1590_._349_._peg_._1062.
- ATP + Propionate <-> ADP + Propionyl phosphate in the cytosol. ATP:propanoate phosphotransferase (EC 2.7.2.1, 2.7.2.15), encoded by 1590_._349_._peg_._2699 or 1590_._349_._peg_._716 or 1590_._349_._peg_._800.
- NADP + CoA + 3-Oxopropanoate <-> NADPH + H+ + Malonyl-CoA in the cytosol. 3-oxopropanoate:NADP+ oxidoreductase (CoA-malonylating) (EC 1.2.1.-, 1.2.1.18, 1.2.1.75), encoded by 1590_._349_._peg_._2815.
- NADH + H+ + Propanal <-> NAD + Optal in the cytosol. Propane-1,3-diol:NAD+ 1-oxidoreductase (EC 1.1.1.1, 1.1.1.202), encoded by 1590_._349_._peg_._1894.
- NAD + 2-Hydroxybutyrate <-> NADH + H+ + 2-Oxobutyrate in the cytosol. 2-Hydroxybutyrate:NAD+ oxidoreductase (EC 1.1.1.27), encoded by 1590_._349_._peg_._1775 or 1590_._349_._peg_._1940 or 1590_._349_._peg_._2757 or 1590_._349_._peg_._2934 or 1590_._349_._peg_._3024.

Genes: 1590_._349_._peg_._1327, 1590_._349_._peg_._1411, 1590_._349_._peg_._823, 1590_._349_._peg_._2815, 1590_._349_._peg_._1062, 1590_._349_._peg_._2699, 1590_._349_._peg_._716, 1590_._349_._peg_._800, 1590_._349_._peg_._1894, 1590_._349_._peg_._1775, 1590_._349_._peg_._1940, 1590_._349_._peg_._2757, 1590_._349_._peg_._2934, 1590_._349_._peg_._3024